SRR9274862.asm1 (Gibbons-Lab/2021_microbiome_course_data): Valine, leucine and isoleucine degradation
Organism: an organism or community that the file does not name
5 reactions and 4 genes.
The model file names no subsystems; reactions are grouped by the subsystem or pathway that their identifiers have in BiGG, VMH, KEGG or MetaCyc, so a group may be only a fragment of its pathway.

1. Methylcrotonoyl-CoA carboxylase, EC 6.4.1.4
   3-Methylbut-2-enoyl-CoA + ATP + Bicarbonate -> 3-Methylglutaconyl-CoA + ADP + H+ + Phosphate  (cytosol)
   Genes: k141_77_8 or (k141_77_7 and k141_77_8)
   KEGG R04138; MetaNetX MNXR101411

2. Methylglutaconyl-CoA hydratase, EC 4.2.1.18
   3-Methylglutaconyl-CoA + H2O <-> Hydroxymethylglutaryl CoA  (cytosol)
   MetaNetX MNXR101513

3. 2-oxoisovalerate dehydrogenase (acylating; 4-methyl-2-oxopentaoate), EC 1.2.1.25
   4-Methyl-2-oxopentanoate + CoA + NAD+ <-> CO2 + Isovaleryl-CoA + NADH  (cytosol)
   Genes: k141_19_10 or k141_25_13
   Rhea 25177, 25178; KEGG R01651; MetaNetX MNXR102172

4. 2-oxoisovalerate dehydrogenase (acylating; 3-methyl-2-oxobutanoate), EC 1.2.1.25
   3-Methyl-2-oxobutanoate + CoA + NAD+ -> CO2 + Isobutyryl-CoA + NADH  (cytosol)
   Genes: k141_19_10 or k141_25_13
   Rhea 13997, 13998; KEGG R01210; MetaNetX MNXR102173

5. 2-oxoisovalerate dehydrogenase (acylating; 3-methyl-2-oxopentanoate), EC 1.2.1.25
   (S)-3-Methyl-2-oxopentanoate + CoA + NAD+ -> 2-Methylbutanoyl-CoA + CO2 + NADH  (cytosol)
   Genes: k141_19_10 or k141_25_13
   Rhea 30907, 30908; MetaNetX MNXR102174

Genes: k141_77_8, k141_77_7, k141_19_10, k141_25_13